A KEGG organism pathway
Organism: Enterobacter huaxiensis (Prokaryotes > Bacteria > Enterobacteria > Enterobacter) (part 2 of 10)
Projected from a reference pathway through KEGG orthologs, so not all of it need apply to this organism.

## Reaction sequence 5
10) 1-(5'-Phosphoribosyl)-5-amino-4-imidazolecarboxamide <=> 1-(5'-Phosphoribosyl)-5-formamido-4-imidazolecarboxamide. 10-Formyltetrahydrofolate + 1-(5'-Phosphoribosyl)-5-amino-4-imidazolecarboxamide <=> Tetrahydrofolate + 1-(5'-Phosphoribosyl)-5-formamido-4-imidazolecarboxamide (R04560, EC 2.1.2.3). Catalysed by phosphoribosylaminoimidazolecarboxamide formyltransferase / IMP cyclohydrolase: purH (D5067_0022005).
11) 1-(5'-Phosphoribosyl)-5-formamido-4-imidazolecarboxamide <=> IMP. IMP + H2O <=> 1-(5'-Phosphoribosyl)-5-formamido-4-imidazolecarboxamide (R01127, EC 3.5.4.10). Catalysed by phosphoribosylaminoimidazolecarboxamide formyltransferase / IMP cyclohydrolase: purH.

## Reaction sequence 6
1) beta-D-Glucose 6-phosphate <=> D-Glucono-1,5-lactone 6-phosphate. beta-D-Glucose 6-phosphate + NADP+ <=> D-Glucono-1,5-lactone 6-phosphate + NADPH + H+ (R02736, EC 1.1.1.363, 1.1.1.49). Catalysed by glucose-6-phosphate 1-dehydrogenase: zwf (D5067_0009345). Alternatively: beta-D-Glucose 6-phosphate + NAD+ <=> D-Glucono-1,5-lactone 6-phosphate + NADH + H+ (R10907, EC 1.1.1.363). Catalysed by glucose-6-phosphate 1-dehydrogenase: zwf.
2) D-Glucono-1,5-lactone 6-phosphate <=> 6-Phospho-D-gluconate. D-Glucono-1,5-lactone 6-phosphate + H2O <=> 6-Phospho-D-gluconate (R02035, EC 3.1.1.31). Catalysed by 6-phosphogluconolactonase: D5067_0016090, D5067_0020605.
3) 6-Phospho-D-gluconate <=> D-Ribulose 5-phosphate. 6-Phospho-D-gluconate + NADP+ <=> D-Ribulose 5-phosphate + CO2 + NADPH + H+ (R01528, EC 1.1.1.44). Catalysed by 6-phosphogluconate dehydrogenase: gndA (D5067_0008485). Alternatively: 6-Phospho-D-gluconate + NAD+ <=> D-Ribulose 5-phosphate + CO2 + NADH + H+ (R10221, EC 1.1.1.343). Catalysed by 6-phosphogluconate dehydrogenase: gndA.
4) D-Ribulose 5-phosphate <=> D-Xylulose 5-phosphate (R01529, EC 5.1.3.1). Catalysed by ribulose-phosphate 3-epimerase: D5067_0001775, rpe (D5067_0012790).
5) From the product of step 3: D-Ribulose 5-phosphate <=> D-Ribose 5-phosphate. D-Ribose 5-phosphate <=> D-Ribulose 5-phosphate (R01056, EC 5.3.1.6). Catalysed by ribose 5-phosphate isomerase A: rpiA (D5067_0004140); ribose 5-phosphate isomerase B: D5067_0012815.
6) D-Ribose 5-phosphate + D-Xylulose 5-phosphate <=> Sedoheptulose 7-phosphate + D-Glyceraldehyde 3-phosphate. Sedoheptulose 7-phosphate + D-Glyceraldehyde 3-phosphate <=> D-Ribose 5-phosphate + D-Xylulose 5-phosphate (R01641, EC 2.2.1.1). Catalysed by transketolase: tkt (D5067_0004065), tkt (D5067_0006600), D5067_0007220, D5067_0007225.
7) Sedoheptulose 7-phosphate + D-Glyceraldehyde 3-phosphate <=> D-Erythrose 4-phosphate + D-Fructose 6-phosphate (R08575, EC 2.2.1.2). Catalysed by transaldolase: tal (D5067_0006605), tal (D5067_0019615).
8) D-Erythrose 4-phosphate + D-Xylulose 5-phosphate <=> D-Fructose 6-phosphate + D-Glyceraldehyde 3-phosphate. D-Fructose 6-phosphate + D-Glyceraldehyde 3-phosphate <=> D-Erythrose 4-phosphate + D-Xylulose 5-phosphate (R01067, EC 2.2.1.1). Catalysed by transketolase: tkt, D5067_0007220, D5067_0007225.
9) D-Fructose 6-phosphate <=> alpha-D-Glucose 6-phosphate. alpha-D-Glucose 6-phosphate <=> D-Fructose 6-phosphate (R13199, EC 5.3.1.9). Catalysed by glucose-6-phosphate isomerase: D5067_0021915; glucose-6-phosphate isomerase, archaeal: D5067_0019505, D5067_0019510.
10) alpha-D-Glucose 6-phosphate <=> beta-D-Glucose 6-phosphate (R02739, EC 5.1.3.15, 5.3.1.9). Catalysed by glucose-6-phosphate 1-epimerase: D5067_0013835; glucose-6-phosphate isomerase: D5067_0021915; glucose-6-phosphate isomerase, archaeal: D5067_0019505, D5067_0019510.

## Reaction sequence 7
1) Pyruvate <=> (S)-2-Acetolactate. (S)-2-Acetolactate + CO2 <=> 2 Pyruvate (R00226, EC 2.2.1.6). Catalysed by acetolactate synthase I/II/III large subunit: ilvB (D5067_0000175), D5067_0004050, alsS (D5067_0017040), ilvI (D5067_0019295), D5067_0022580; acetolactate synthase I/III small subunit: ilvN (D5067_0000180), ilvN (D5067_0019290); acetolactate synthase II small subunit: ilvM (D5067_0022575).
2) (S)-2-Acetolactate <=> 3-Hydroxy-3-methyl-2-oxobutanoic acid (R05071, EC 1.1.1.86). Catalysed by ketol-acid reductoisomerase: ilvC (D5067_0022550).
3) 3-Hydroxy-3-methyl-2-oxobutanoic acid => (R)-2,3-Dihydroxy-3-methylbutanoate. (R)-2,3-Dihydroxy-3-methylbutanoate + NADP+ <=> 3-Hydroxy-3-methyl-2-oxobutanoic acid + NADPH + H+ (R04440, EC 1.1.1.86). Catalysed by ketol-acid reductoisomerase: ilvC.
  Alternative to steps 2-3: (S)-2-Acetolactate => (R)-2,3-Dihydroxy-3-methylbutanoate. (R)-2,3-Dihydroxy-3-methylbutanoate + NADP+ <=> (S)-2-Acetolactate + NADPH + H+ (R04439, EC 1.1.1.86). Catalysed by ketol-acid reductoisomerase: ilvC.
4) (R)-2,3-Dihydroxy-3-methylbutanoate <=> 3-Methyl-2-oxobutanoic acid. (R)-2,3-Dihydroxy-3-methylbutanoate <=> 3-Methyl-2-oxobutanoic acid + H2O (R04441, EC 4.2.1.9). Catalysed by dihydroxy-acid dehydratase: ilvD (D5067_0022565).
5) 3-Methyl-2-oxobutanoic acid <=> L-Valine. L-Valine + 2-Oxoglutarate <=> 3-Methyl-2-oxobutanoic acid + L-Glutamate (R01214, EC 2.6.1.42). Catalysed by branched-chain amino acid aminotransferase: ilvE (D5067_0022570).
6) New starting compound: 2-Oxobutanoate <=> (S)-2-Aceto-2-hydroxybutanoate. Pyruvate + 2-Oxobutanoate <=> (S)-2-Aceto-2-hydroxybutanoate + CO2 (R08648, EC 2.2.1.6). Catalysed by acetolactate synthase I/II/III large subunit: ilvB, D5067_0004050, alsS, ilvI, D5067_0022580; acetolactate synthase I/III small subunit: ilvN; acetolactate synthase II small subunit: ilvM.
7) (S)-2-Aceto-2-hydroxybutanoate <=> (R)-3-Hydroxy-3-methyl-2-oxopentanoate (R05069, EC 1.1.1.86). Catalysed by ketol-acid reductoisomerase: ilvC.
8) (R)-3-Hydroxy-3-methyl-2-oxopentanoate => (R)-2,3-Dihydroxy-3-methylpentanoate. (R)-2,3-Dihydroxy-3-methylpentanoate + NADP+ <=> (R)-3-Hydroxy-3-methyl-2-oxopentanoate + NADPH + H+ (R05068, EC 1.1.1.86). Catalysed by ketol-acid reductoisomerase: ilvC.
9) (R)-2,3-Dihydroxy-3-methylpentanoate <=> (S)-3-Methyl-2-oxopentanoic acid. (R)-2,3-Dihydroxy-3-methylpentanoate <=> (S)-3-Methyl-2-oxopentanoic acid + H2O (R05070, EC 4.2.1.9). Catalysed by dihydroxy-acid dehydratase: ilvD.
10) (S)-3-Methyl-2-oxopentanoic acid <=> L-Isoleucine. L-Isoleucine + 2-Oxoglutarate <=> (S)-3-Methyl-2-oxopentanoic acid + L-Glutamate (R02199, EC 2.6.1.42). Catalysed by branched-chain amino acid aminotransferase: ilvE.

## Reaction sequence 8 (genes listed for only part of it)
1) L-Methionine <=> S-Adenosyl-L-methionine. Orthophosphate + Diphosphate + S-Adenosyl-L-methionine <=> ATP + L-Methionine + H2O (R00177, EC 2.5.1.6). Catalysed by S-adenosylmethionine synthetase: metK (D5067_0003960).
2) S-Adenosyl-L-methionine <=> S-Adenosylmethioninamine. S-Adenosyl-L-methionine + H+ <=> S-Adenosylmethioninamine + CO2 (R00178, EC 4.1.1.50). Catalysed by S-adenosylmethionine decarboxylase: speD (D5067_0019075).
3) S-Adenosylmethioninamine <=> 5'-Methylthioadenosine. S-Adenosylmethioninamine + Putrescine <=> 5'-Methylthioadenosine + Spermidine (R01920, EC 2.5.1.16). Catalysed by spermidine synthase: speE (D5067_0019070).
4) 5'-Methylthioadenosine <=> 5-Methylthio-D-ribose. 5'-Methylthioadenosine + H2O <=> Adenine + 5-Methylthio-D-ribose (R01401, EC 3.2.2.9). Catalysed by adenosylhomocysteine nucleosidase: mtnN (D5067_0018865).
5) 5-Methylthio-D-ribose <=> S-Methyl-5-thio-D-ribose 1-phosphate. ATP + 5-Methylthio-D-ribose <=> ADP + S-Methyl-5-thio-D-ribose 1-phosphate (R04143, EC 2.7.1.100). Catalysed by 5-methylthioribose kinase: D5067_0016815.
  Alternative to steps 4-5: 5'-Methylthioadenosine <=> S-Methyl-5-thio-D-ribose 1-phosphate. 5'-Methylthioadenosine + Orthophosphate <=> Adenine + S-Methyl-5-thio-D-ribose 1-phosphate (R01402, EC 2.4.2.28). Catalysed by purine-nucleoside/S-methyl-5'-thioadenosine phosphorylase / adenosine deaminase: pgeF (D5067_0005955).
6) S-Methyl-5-thio-D-ribose 1-phosphate <=> S-Methyl-5-thio-D-ribulose 1-phosphate (R04420, EC 5.3.1.23). Catalysed by methylthioribose-1-phosphate isomerase: mtnA (D5067_0016810).
7) S-Methyl-5-thio-D-ribulose 1-phosphate <=> 2,3-Diketo-5-methylthiopentyl-1-phosphate. S-Methyl-5-thio-D-ribulose 1-phosphate <=> 2,3-Diketo-5-methylthiopentyl-1-phosphate + H2O (R07392, EC 4.2.1.109). Catalysed by methylthioribulose-1-phosphate dehydratase: D5067_0016790.
8) 2,3-Diketo-5-methylthiopentyl-1-phosphate <=> 2-Hydroxy-3-keto-5-methylthiopentenyl-1-phosphate. Reaction R07393. No gene is listed for this step.
9) 2-Hydroxy-3-keto-5-methylthiopentenyl-1-phosphate <=> 1,2-Dihydroxy-5-(methylthio)pent-1-en-3-one. Reaction R07394. No gene is listed for this step.
  Alternative to steps 8-9: 2,3-Diketo-5-methylthiopentyl-1-phosphate <=> 1,2-Dihydroxy-5-(methylthio)pent-1-en-3-one. 2,3-Diketo-5-methylthiopentyl-1-phosphate + H2O <=> 1,2-Dihydroxy-5-(methylthio)pent-1-en-3-one + Orthophosphate (R07395, EC 3.1.3.77). Catalysed by enolase-phosphatase E1: mtnC (D5067_0016795).
10) 1,2-Dihydroxy-5-(methylthio)pent-1-en-3-one <=> 4-Methylthio-2-oxobutanoic acid. 1,2-Dihydroxy-5-(methylthio)pent-1-en-3-one + Oxygen <=> 4-Methylthio-2-oxobutanoic acid + Formate (R07364, EC 1.13.11.54). Catalysed by 1,2-dihydroxy-3-keto-5-methylthiopentene dioxygenase: D5067_0016800.
11) 4-Methylthio-2-oxobutanoic acid <=> L-Methionine. 4-Methylthio-2-oxobutanoic acid + L-Glutamate <=> L-Methionine + 2-Oxoglutarate (R07396, EC 2.6.1.57). Catalysed by aromatic-amino-acid transaminase: D5067_0021780.

## Reaction sequence 9
1) L-Glutamate <=> L-Glutamyl-tRNA(Glu). tRNA(Glu) + L-Glutamate + ATP <=> L-Glutamyl-tRNA(Glu) + Diphosphate + AMP (R05578, EC 6.1.1.17). Catalysed by glutamyl-tRNA synthetase: gltX (D5067_0006760).
2) L-Glutamyl-tRNA(Glu) <=> (S)-4-Amino-5-oxopentanoate. L-Glutamyl-tRNA(Glu) + NADPH + H+ <=> (S)-4-Amino-5-oxopentanoate + tRNA(Glu) + NADP+ (R04109, EC 1.2.1.70). Catalysed by glutamyl-tRNA reductase: hemA (D5067_0010005).
3) (S)-4-Amino-5-oxopentanoate <=> 5-Aminolevulinate. 5-Aminolevulinate <=> (S)-4-Amino-5-oxopentanoate (R02272, EC 5.4.3.8). Catalysed by glutamate-1-semialdehyde 2,1-aminomutase: hemL (D5067_0018890).
4) 5-Aminolevulinate <=> Porphobilinogen. 2 5-Aminolevulinate <=> Porphobilinogen + 2 H2O (R00036, EC 4.2.1.24). Catalysed by porphobilinogen synthase: hemB (D5067_0018125).
5) Porphobilinogen <=> Hydroxymethylbilane. 4 Porphobilinogen + H2O <=> Hydroxymethylbilane + 4 Ammonia (R00084, EC 2.5.1.61). Catalysed by hydroxymethylbilane synthase: hemC (D5067_0000890).
6) Hydroxymethylbilane <=> Uroporphyrinogen III. Hydroxymethylbilane <=> Uroporphyrinogen III + H2O (R03165, EC 4.2.1.75). Catalysed by uroporphyrinogen-III synthase: hemD (D5067_0000885).
7) Uroporphyrinogen III <=> Coproporphyrinogen III. Uroporphyrinogen III <=> Coproporphyrinogen III + 4 CO2 (R03197, EC 4.1.1.37). Catalysed by uroporphyrinogen decarboxylase: hemE (D5067_0022035).
8) Coproporphyrinogen III <=> Protoporphyrinogen IX. Coproporphyrinogen III + Oxygen <=> Protoporphyrinogen IX + 2 CO2 + 2 H2O (R03220, EC 1.3.3.3). Catalysed by coproporphyrinogen III oxidase: hemF (D5067_0006615). Alternatively: Coproporphyrinogen III + 2 S-Adenosyl-L-methionine <=> Protoporphyrinogen IX + 2 CO2 + 2 L-Methionine + 2 5'-Deoxyadenosine (R06895, EC 1.3.98.3). Catalysed by oxygen-independent coproporphyrinogen III oxidase: hemN (D5067_0023165).
9) Protoporphyrinogen IX <=> Protoporphyrin. Protoporphyrinogen IX + 3 Quinone <=> Protoporphyrin + 3 Hydroquinone (R09489, EC 1.3.5.3). Catalysed by menaquinone-dependent protoporphyrinogen oxidase: hemG (D5067_0001085).
10) Protoporphyrin <=> Heme. Protoporphyrin + Fe2+ <=> Heme + 2 H+ (R00310, EC 4.98.1.1). Catalysed by protoporphyrin/coproporphyrin ferrochelatase: D5067_0017535.

## Reaction sequence 10
1) 5-Phospho-alpha-D-ribose 1-diphosphate <=> 1-(5-Phospho-D-ribosyl)-ATP. 1-(5-Phospho-D-ribosyl)-ATP + Diphosphate <=> ATP + 5-Phospho-alpha-D-ribose 1-diphosphate (R01071, EC 2.4.2.17). Catalysed by ATP phosphoribosyltransferase: hisG (D5067_0008540).
2) 1-(5-Phospho-D-ribosyl)-ATP <=> Phosphoribosyl-AMP. 1-(5-Phospho-D-ribosyl)-ATP + H2O <=> Phosphoribosyl-AMP + Diphosphate (R04035, EC 3.6.1.31). Catalysed by phosphoribosyl-AMP cyclohydrolase / phosphoribosyl-ATP pyrophosphohydrolase: D5067_0008505.
3) Phosphoribosyl-AMP <=> 5-(5-Phospho-D-ribosylaminoformimino)-1-(5-phosphoribosyl)-imidazole-4-carboxamide. Phosphoribosyl-AMP + H2O <=> 5-(5-Phospho-D-ribosylaminoformimino)-1-(5-phosphoribosyl)-imidazole-4-carboxamide (R04037, EC 3.5.4.19). Catalysed by phosphoribosyl-AMP cyclohydrolase / phosphoribosyl-ATP pyrophosphohydrolase: D5067_0008505.
4) 5-(5-Phospho-D-ribosylaminoformimino)-1-(5-phosphoribosyl)-imidazole-4-carboxamide <=> N-(5'-Phospho-D-1'-ribulosylformimino)-5-amino-1-(5''-phospho-D-ribosyl)-4-imidazolecarboxamide (R04640, EC 5.3.1.16). Catalysed by phosphoribosylformimino-5-aminoimidazole carboxamide ribotide isomerase: hisA (D5067_0008515).
5) N-(5'-Phospho-D-1'-ribulosylformimino)-5-amino-1-(5''-phospho-D-ribosyl)-4-imidazolecarboxamide <=> D-erythro-1-(Imidazol-4-yl)glycerol 3-phosphate. N-(5'-Phospho-D-1'-ribulosylformimino)-5-amino-1-(5''-phospho-D-ribosyl)-4-imidazolecarboxamide + L-Glutamine <=> D-erythro-1-(Imidazol-4-yl)glycerol 3-phosphate + 1-(5'-Phosphoribosyl)-5-amino-4-imidazolecarboxamide + L-Glutamate (R04558, EC 4.3.2.10). Catalysed by imidazole glycerol-phosphate synthase subunit HisF: hisF (D5067_0008510); imidazole glycerol-phosphate synthase subunit HisH: hisH (D5067_0008520).
6) D-erythro-1-(Imidazol-4-yl)glycerol 3-phosphate <=> 3-(Imidazol-4-yl)-2-oxopropyl phosphate. D-erythro-1-(Imidazol-4-yl)glycerol 3-phosphate <=> 3-(Imidazol-4-yl)-2-oxopropyl phosphate + H2O (R03457, EC 4.2.1.19). Catalysed by imidazoleglycerol-phosphate dehydratase / histidinol-phosphatase: hisB (D5067_0008525).
7) 3-(Imidazol-4-yl)-2-oxopropyl phosphate <=> L-Histidinol phosphate. L-Histidinol phosphate + 2-Oxoglutarate <=> 3-(Imidazol-4-yl)-2-oxopropyl phosphate + L-Glutamate (R03243, EC 2.6.1.9). Catalysed by histidinol-phosphate aminotransferase: hisC (D5067_0008530).
8) L-Histidinol phosphate <=> L-Histidinol. L-Histidinol phosphate + H2O <=> L-Histidinol + Orthophosphate (R03013, EC 3.1.3.15). Catalysed by imidazoleglycerol-phosphate dehydratase / histidinol-phosphatase: hisB.
9) L-Histidinol <=> L-Histidinal. L-Histidinol + NAD+ <=> L-Histidinal + NADH + H+ (R03012, EC 1.1.1.23). Catalysed by histidinol dehydrogenase: hisD (D5067_0008535).
10) L-Histidinal <=> L-Histidine. L-Histidinal + H2O + NAD+ <=> L-Histidine + NADH + H+ (R01163, EC 1.1.1.23). Catalysed by histidinol dehydrogenase: hisD.

## Reaction sequence 11
1) UDP-N-acetyl-alpha-D-glucosamine <=> UDP-3-O-(3-hydroxytetradecanoyl)-N-acetylglucosamine. (3R)-3-Hydroxytetradecanoyl-[acyl-carrier protein] + UDP-N-acetyl-alpha-D-glucosamine <=> Acyl-carrier protein + UDP-3-O-(3-hydroxytetradecanoyl)-N-acetylglucosamine (R04567, EC 2.3.1.129). Catalysed by UDP-N-acetylglucosamine acyltransferase: lpxA (D5067_0018760).
2) UDP-3-O-(3-hydroxytetradecanoyl)-N-acetylglucosamine <=> UDP-3-O-(3-hydroxytetradecanoyl)-D-glucosamine. UDP-3-O-(3-hydroxytetradecanoyl)-N-acetylglucosamine + H2O <=> UDP-3-O-(3-hydroxytetradecanoyl)-D-glucosamine + Acetate (R04587, EC 3.5.1.108). Catalysed by UDP-3-O-[3-hydroxymyristoyl] N-acetylglucosamine deacetylase: lpxC (D5067_0019205).
3) UDP-3-O-(3-hydroxytetradecanoyl)-D-glucosamine <=> UDP-2,3-bis(3-hydroxytetradecanoyl)glucosamine. UDP-3-O-(3-hydroxytetradecanoyl)-D-glucosamine + (3R)-3-Hydroxytetradecanoyl-[acyl-carrier protein] <=> UDP-2,3-bis(3-hydroxytetradecanoyl)glucosamine + Acyl-carrier protein (R04550, EC 2.3.1.191). Catalysed by UDP-3-O-[3-hydroxymyristoyl] glucosamine N-acyltransferase: lpxD (D5067_0018770).
4) UDP-2,3-bis(3-hydroxytetradecanoyl)glucosamine <=> Lipid X. UDP-2,3-bis(3-hydroxytetradecanoyl)glucosamine + H2O <=> UMP + Lipid X (R04549, EC 3.6.1.54). Catalysed by UDP-2,3-diacylglucosamine hydrolase: lpxH (D5067_0017410).
5) UDP-2,3-bis(3-hydroxytetradecanoyl)glucosamine + Lipid X <=> Lipid A disaccharide. UDP-2,3-bis(3-hydroxytetradecanoyl)glucosamine + Lipid X <=> UDP + Lipid A disaccharide (R04606, EC 2.4.1.182). Catalysed by lipid-A-disaccharide synthase: lpxB (D5067_0018755).
6) Lipid A disaccharide <=> 2,3,2'3'-Tetrakis(3-hydroxytetradecanoyl)-D-glucosaminyl-1,6-beta-D-glucosamine 1,4'-bisphosphate. ATP + Lipid A disaccharide <=> ADP + 2,3,2'3'-Tetrakis(3-hydroxytetradecanoyl)-D-glucosaminyl-1,6-beta-D-glucosamine 1,4'-bisphosphate (R04657, EC 2.7.1.130). Catalysed by tetraacyldisaccharide 4'-kinase: lpxK (D5067_0015165).
7) 2,3,2'3'-Tetrakis(3-hydroxytetradecanoyl)-D-glucosaminyl-1,6-beta-D-glucosamine 1,4'-bisphosphate <=> 3-Deoxy-D-manno-octulosonyl-lipid IV(A). 2,3,2'3'-Tetrakis(3-hydroxytetradecanoyl)-D-glucosaminyl-1,6-beta-D-glucosamine 1,4'-bisphosphate + CMP-3-deoxy-D-manno-octulosonate <=> 3-Deoxy-D-manno-octulosonyl-lipid IV(A) + CMP (R04658, EC 2.4.99.12). Catalysed by 3-deoxy-D-manno-octulosonic-acid transferase: D5067_0000645.
8) 3-Deoxy-D-manno-octulosonyl-lipid IV(A) <=> KDO2-lipid IVA. 3-Deoxy-D-manno-octulosonyl-lipid IV(A) + CMP-3-deoxy-D-manno-octulosonate <=> KDO2-lipid IVA + CMP (R05074, EC 2.4.99.13). Catalysed by 3-deoxy-D-manno-octulosonic-acid transferase: D5067_0000645.
9) KDO2-lipid IVA <=> Lauroyl-KDO2-lipid IV(A). Dodecanoyl-[acyl-carrier protein] + KDO2-lipid IVA <=> Lauroyl-KDO2-lipid IV(A) + Acyl-carrier protein (R05146, EC 2.3.1.241). Catalysed by Kdo2-lipid IVA lauroyltransferase/acyltransferase: D5067_0014355.
10) Lauroyl-KDO2-lipid IV(A) <=> KDO2-lipid A. Tetradecanoyl-[acp] + Lauroyl-KDO2-lipid IV(A) <=> KDO2-lipid A + Acyl-carrier protein (R05075, EC 2.3.1.243). Catalysed by lauroyl-Kdo2-lipid IVA myristoyltransferase: lpxM (D5067_0009330).

## Reaction sequence 12
1) alpha-D-Glucose <=> alpha-D-Glucose 6-phosphate. ATP + alpha-D-Glucose <=> ADP + alpha-D-Glucose 6-phosphate (R01786, EC 2.7.1.2). Catalysed by glucokinase: D5067_0006820.
2) alpha-D-Glucose 6-phosphate <=> D-Fructose 6-phosphate. Reaction R13199 (D5067_0021915, D5067_0019505, D5067_0019510), as in step 9 of reaction sequence 6.
3) D-Fructose 6-phosphate <=> D-Fructose 1,6-bisphosphate. ATP + D-Fructose 6-phosphate <=> ADP + D-Fructose 1,6-bisphosphate (R00756, EC 2.7.1.11). Catalysed by 6-phosphofructokinase 1: pfkA (D5067_0022870); 6-phosphofructokinase 2: pfkB (D5067_0013595).
4) D-Fructose 1,6-bisphosphate <=> Glycerone phosphate + D-Glyceraldehyde 3-phosphate (R01068, EC 4.1.2.13). Catalysed by fructose-bisphosphate aldolase, class II: fbaA (D5067_0004110), D5067_0021390; fructose-bisphosphate aldolase, class I: fbaB (D5067_0007955).
5) Glycerone phosphate <=> D-Glyceraldehyde 3-phosphate. D-Glyceraldehyde 3-phosphate <=> Glycerone phosphate (R01015, EC 5.3.1.1). Catalysed by triosephosphate isomerase (TIM): tpiA (D5067_0022850).
6) D-Glyceraldehyde 3-phosphate <=> 3-Phospho-D-glyceroyl phosphate. D-Glyceraldehyde 3-phosphate + Orthophosphate + NAD+ <=> 3-Phospho-D-glyceroyl phosphate + NADH + H+ (R01061, EC 1.2.1.12). Catalysed by glyceraldehyde 3-phosphate dehydrogenase (phosphorylating): gap (D5067_0009705), gap (D5067_0012165), gapA (D5067_0013830).
7) 3-Phospho-D-glyceroyl phosphate <=> 3-Phospho-D-glycerate. ATP + 3-Phospho-D-glycerate <=> ADP + 3-Phospho-D-glyceroyl phosphate (R01512, EC 2.7.2.3). Catalysed by phosphoglycerate kinase: D5067_0004105.
8) 3-Phospho-D-glycerate <=> 2-Phospho-D-glycerate. 2-Phospho-D-glycerate <=> 3-Phospho-D-glycerate (R01518, EC 5.4.2.11, 5.4.2.12). Catalysed by 2,3-bisphosphoglycerate-dependent phosphoglycerate mutase: gpmA (D5067_0016150); 2,3-bisphosphoglycerate-independent phosphoglycerate mutase: gpmM (D5067_0000735); 2,3-bisphosphoglycerate-dependent phosphoglycerate mutase: gpmB (D5067_0019695).
9) 2-Phospho-D-glycerate <=> Phosphoenolpyruvate. 2-Phospho-D-glycerate <=> Phosphoenolpyruvate + H2O (R00658, EC 4.2.1.11). Catalysed by enolase 1/2/3: D5067_0004790.
10) Phosphoenolpyruvate <=> Pyruvate. ATP + Pyruvate <=> ADP + Phosphoenolpyruvate (R00200, EC 2.7.1.40). Catalysed by pyruvate kinase: pyk (D5067_0009335), pykF (D5067_0013350).

## Reaction sequence 13
1) L-Aspartate <=> 4-Phospho-L-aspartate. ATP + L-Aspartate <=> ADP + 4-Phospho-L-aspartate (R00480, EC 2.7.2.4). Catalysed by aspartate kinase: lysC (D5067_0021920); bifunctional aspartokinase / homoserine dehydrogenase 1: thrA (D5067_0019645); bifunctional aspartokinase / homoserine dehydrogenase 2: D5067_0022755.
2) 4-Phospho-L-aspartate <=> L-Aspartate 4-semialdehyde. L-Aspartate 4-semialdehyde + Orthophosphate + NADP+ <=> 4-Phospho-L-aspartate + NADPH + H+ (R02291, EC 1.2.1.11). Catalysed by aspartate-semialdehyde dehydrogenase: asd (D5067_0001565).
3) L-Aspartate 4-semialdehyde <=> (2S,4S)-4-Hydroxy-2,3,4,5-tetrahydrodipicolinate. L-Aspartate 4-semialdehyde + Pyruvate <=> (2S,4S)-4-Hydroxy-2,3,4,5-tetrahydrodipicolinate + H2O (R10147, EC 4.3.3.7). Catalysed by 4-hydroxy-tetrahydrodipicolinate synthase: dapA (D5067_0006520).
4) (2S,4S)-4-Hydroxy-2,3,4,5-tetrahydrodipicolinate <=> 2,3,4,5-Tetrahydrodipicolinate. 2,3,4,5-Tetrahydrodipicolinate + NAD+ + H2O <=> (2S,4S)-4-Hydroxy-2,3,4,5-tetrahydrodipicolinate + NADH + H+ (R04198, EC 1.17.1.8). Catalysed by 4-hydroxy-tetrahydrodipicolinate reductase: dapB (D5067_0019470). Alternatively: 2,3,4,5-Tetrahydrodipicolinate + NADP+ + H2O <=> (2S,4S)-4-Hydroxy-2,3,4,5-tetrahydrodipicolinate + NADPH + H+ (R04199, EC 1.17.1.8). Catalysed by 4-hydroxy-tetrahydrodipicolinate reductase: dapB.
5) 2,3,4,5-Tetrahydrodipicolinate <=> N-Succinyl-2-L-amino-6-oxoheptanedioate. Succinyl-CoA + 2,3,4,5-Tetrahydrodipicolinate + H2O <=> CoA + N-Succinyl-2-L-amino-6-oxoheptanedioate (R04365, EC 2.3.1.117). Catalysed by 2,3,4,5-tetrahydropyridine-2,6-dicarboxylate N-succinyltransferase: dapD (D5067_0018835).
6) N-Succinyl-2-L-amino-6-oxoheptanedioate <=> N-Succinyl-LL-2,6-diaminoheptanedioate. N-Succinyl-LL-2,6-diaminoheptanedioate + 2-Oxoglutarate <=> N-Succinyl-2-L-amino-6-oxoheptanedioate + L-Glutamate (R04475, EC 2.6.1.17). Catalysed by acetylornithine/N-succinyldiaminopimelate aminotransferase: D5067_0001835.
7) N-Succinyl-LL-2,6-diaminoheptanedioate <=> LL-2,6-Diaminoheptanedioate. N-Succinyl-LL-2,6-diaminoheptanedioate + H2O <=> Succinate + LL-2,6-Diaminoheptanedioate (R02734, EC 3.5.1.18). Catalysed by succinyl-diaminopimelate desuccinylase: dapE (D5067_0006555).
8) LL-2,6-Diaminoheptanedioate <=> meso-2,6-Diaminoheptanedioate (R02735, EC 5.1.1.7). Catalysed by diaminopimelate epimerase: dapF (D5067_0000910).
9) meso-2,6-Diaminoheptanedioate <=> L-Lysine. meso-2,6-Diaminoheptanedioate <=> L-Lysine + CO2 (R00451, EC 4.1.1.20). Catalysed by diaminopimelate decarboxylase: lysA (D5067_0004510).

## Reaction sequence 14 (genes listed for only part of it)
1) L-Aspartate <=> 4-Phospho-L-aspartate. Reaction R00480 (lysC, thrA, D5067_0022755), as in step 1 of reaction sequence 13.
2) 4-Phospho-L-aspartate <=> L-Aspartate 4-semialdehyde. Reaction R02291 (asd), as in step 2 of reaction sequence 13.
3) L-Aspartate 4-semialdehyde <=> L-Homoserine. L-Homoserine + NAD+ <=> L-Aspartate 4-semialdehyde + NADH + H+ (R01773, EC 1.1.1.3). Catalysed by bifunctional aspartokinase / homoserine dehydrogenase 1: thrA; bifunctional aspartokinase / homoserine dehydrogenase 2: D5067_0022755. Alternatively: L-Homoserine + NADP+ <=> L-Aspartate 4-semialdehyde + NADPH + H+ (R01775, EC 1.1.1.3). Catalysed by bifunctional aspartokinase / homoserine dehydrogenase 1: thrA; bifunctional aspartokinase / homoserine dehydrogenase 2: D5067_0022755.
4) L-Homoserine <=> O-Succinyl-L-homoserine. Succinyl-CoA + L-Homoserine <=> CoA + O-Succinyl-L-homoserine (R01777, EC 2.3.1.46). Catalysed by homoserine O-succinyltransferase/O-acetyltransferase: metA (D5067_0021985).
5) O-Succinyl-L-homoserine <=> L-Cystathionine. O-Succinyl-L-homoserine + L-Cysteine <=> L-Cystathionine + Succinate (R03260, EC 2.5.1.48). Catalysed by cystathionine gamma-synthase: metB (D5067_0022760).
6) From the product of step 3: L-Homoserine <=> O-Phospho-L-homoserine. ATP + L-Homoserine <=> ADP + O-Phospho-L-homoserine (R01771, EC 2.7.1.39). Catalysed by homoserine kinase: thrB (D5067_0019640).
7) O-Phospho-L-homoserine <=> L-Cystathionine. Reaction R13363. No gene is listed for this step.
8) L-Cystathionine <=> L-Homocysteine. L-Cystathionine + H2O <=> L-Homocysteine + Ammonia + Pyruvate (R01286, EC 4.4.1.13). Catalysed by cysteine-S-conjugate beta-lyase: metC (D5067_0003630); cysteine-S-conjugate beta-lyase: D5067_0002925, D5067_0013030.
9) L-Homocysteine <=> L-Methionine. 5-Methyltetrahydrofolate + L-Homocysteine <=> Tetrahydrofolate + L-Methionine (R00946, EC 2.1.1.13). Catalysed by 5-methyltetrahydrofolate--homocysteine methyltransferase: metH (D5067_0021955). Alternatively: 5-Methyltetrahydropteroyltri-L-glutamate + L-Homocysteine <=> Tetrahydropteroyltri-L-glutamate + L-Methionine (R04405, EC 2.1.1.14). Catalysed by 5-methyltetrahydropteroyltriglutamate--homocysteine methyltransferase: metE (D5067_0000990), D5067_0012240.

## Reaction sequence 15
1) Malonyl-[acyl-carrier protein] <=> Malonyl-[acp] methyl ester. S-Adenosyl-L-methionine + Malonyl-[acyl-carrier protein] <=> S-Adenosyl-L-homocysteine + Malonyl-[acp] methyl ester (R09543, EC 2.1.1.197). Catalysed by malonyl-CoA O-methyltransferase: bioC (D5067_0016035).
2) Malonyl-[acp] methyl ester <=> 3-Ketoglutaryl-[acp] methyl ester. Malonyl-[acp] methyl ester + Malonyl-[acyl-carrier protein] <=> 3-Ketoglutaryl-[acp] methyl ester + CO2 + Acyl-carrier protein (R10115, EC 2.3.1.179, 2.3.1.41). Catalysed by 3-oxoacyl-[acyl-carrier-protein] synthase I: fabB; 3-oxoacyl-[acyl-carrier-protein] synthase II: fabF, D5067_0018540.
3) 3-Ketoglutaryl-[acp] methyl ester <=> 3-Hydroxyglutaryl-[acp] methyl ester. 3-Ketoglutaryl-[acp] methyl ester + NADPH + H+ <=> 3-Hydroxyglutaryl-[acp] methyl ester + NADP+ (R10116, EC 1.1.1.100). Catalysed by 3-oxoacyl-[acyl-carrier protein] reductase: D5067_0012785, fabG, D5067_0018525.
4) 3-Hydroxyglutaryl-[acp] methyl ester <=> Enoylglutaryl-[acp] methyl ester. 3-Hydroxyglutaryl-[acp] methyl ester <=> Enoylglutaryl-[acp] methyl ester + H2O (R10117, EC 4.2.1.59). Catalysed by 3-hydroxyacyl-[acyl-carrier-protein] dehydratase: fabZ.
5) Enoylglutaryl-[acp] methyl ester <=> Glutaryl-[acp] methyl ester. Enoylglutaryl-[acp] methyl ester + NADPH + H+ <=> Glutaryl-[acp] methyl ester + NADP+ (R10118, EC 1.3.1.10). Catalysed by enoyl-[acyl-carrier protein] reductase I: fabI.
6) Glutaryl-[acp] methyl ester <=> 3-Ketopimeloyl-[acp] methyl ester. Glutaryl-[acp] methyl ester + Malonyl-[acyl-carrier protein] <=> 3-Ketopimeloyl-[acp] methyl ester + CO2 + Acyl-carrier protein (R10119, EC 2.3.1.179, 2.3.1.41). Catalysed by 3-oxoacyl-[acyl-carrier-protein] synthase I: fabB; 3-oxoacyl-[acyl-carrier-protein] synthase II: fabF, D5067_0018540.
7) 3-Ketopimeloyl-[acp] methyl ester <=> 3-Hydroxypimeloyl-[acp] methyl ester. 3-Ketopimeloyl-[acp] methyl ester + NADPH + H+ <=> 3-Hydroxypimeloyl-[acp] methyl ester + NADP+ (R10120, EC 1.1.1.100). Catalysed by 3-oxoacyl-[acyl-carrier protein] reductase: D5067_0012785, fabG, D5067_0018525.
8) 3-Hydroxypimeloyl-[acp] methyl ester <=> Enoylpimeloyl-[acp] methyl ester. 3-Hydroxypimeloyl-[acp] methyl ester <=> Enoylpimeloyl-[acp] methyl ester + H2O (R10121, EC 4.2.1.59). Catalysed by 3-hydroxyacyl-[acyl-carrier-protein] dehydratase: fabZ.
9) Enoylpimeloyl-[acp] methyl ester <=> Pimeloyl-[acyl-carrier protein] methyl ester. Enoylpimeloyl-[acp] methyl ester + NADPH + H+ <=> Pimeloyl-[acyl-carrier protein] methyl ester + NADP+ (R10122, EC 1.3.1.10). Catalysed by enoyl-[acyl-carrier protein] reductase I: fabI.
10) Pimeloyl-[acyl-carrier protein] methyl ester <=> Pimeloyl-[acyl-carrier protein]. Pimeloyl-[acyl-carrier protein] methyl ester + H2O <=> Pimeloyl-[acyl-carrier protein] + Methanol (R09725, EC 3.1.1.85). Catalysed by pimeloyl-[acyl-carrier protein] methyl ester esterase: bioH (D5067_0001645).

## Reaction sequence 16
1) GTP <=> 2,5-Diamino-6-(5-phospho-D-ribosylamino)pyrimidin-4(3H)-one. GTP + 4 H2O <=> Formate + 2,5-Diamino-6-(5-phospho-D-ribosylamino)pyrimidin-4(3H)-one + 2 Orthophosphate (R00425, EC 3.5.4.25). Catalysed by GTP cyclohydrolase II: ribA (D5067_0010370).
2) 2,5-Diamino-6-(5-phospho-D-ribosylamino)pyrimidin-4(3H)-one <=> 5-Amino-6-(5'-phosphoribosylamino)uracil. 2,5-Diamino-6-(5-phospho-D-ribosylamino)pyrimidin-4(3H)-one + H2O <=> 5-Amino-6-(5'-phosphoribosylamino)uracil + Ammonia (R03459, EC 3.5.4.26). Catalysed by diaminohydroxyphosphoribosylaminopyrimidine deaminase / 5-amino-6-(5-phosphoribosylamino)uracil reductase: ribD (D5067_0017895).

The pathway described above: Metabolic pathways - Enterobacter huaxiensis
KEGG pathway ehu01100
